One subsystem of Lactobacillus reuteri strain LR0 (Tjmoutinho/Lactobacillus), a genome-scale metabolic model of Limosilactobacillus reuteri: 14 reactions and 16 genes.
The model file names no subsystems; reactions are grouped by the subsystem or pathway that their identifiers have in BiGG, VMH, KEGG or MetaCyc, so a group may be only a fragment of its pathway.

1. ATP:L-aspartate 4-phosphotransferase, EC 2.7.2.4
   ATP + L-Aspartate ⇌ ADP + 4-Phospho-L-aspartate  (cytosol)
   Genes: 1598_._311_._peg_._2067

2. L-Aspartate-4-semialdehyde:NADP+ oxidoreductase (phosphorylating), EC 1.2.1.11
   NADPH + H+ + 4-Phospho-L-aspartate → NADP + Phosphate + L-Aspartate4-semialdehyde  (cytosol)
   Genes: 1598_._311_._peg_._2074 or 1598_._311_._peg_._2074

3. L-Homoserine:NAD+ oxidoreductase, EC 1.1.1.3
   NAD + L-Homoserine ⇌ NADH + H+ + L-Aspartate4-semialdehyde  (cytosol)
   Genes: 1598_._311_._peg_._504 or 1598_._311_._peg_._504

4. L-Homoserine:NADP+ oxidoreductase, EC 1.1.1.3
   NADP + L-Homoserine ⇌ NADPH + H+ + L-Aspartate4-semialdehyde  (cytosol)
   Genes: 1598_._311_._peg_._504 or 1598_._311_._peg_._504

5. ATP:(R)-glycerate 3-phosphotransferase, EC 2.7.1.31
   ATP + Glycerate ⇌ ADP + H+ + 3-Phosphoglycerate  (cytosol)
   Genes: 1598_._311_._peg_._2077

6. ATP:L-homoserine O-phosphotransferase, EC 2.7.1.39
   ATP + L-Homoserine ⇌ ADP + H+ + O-Phospho-L-homoserine  (cytosol)
   Genes: 1598_._311_._peg_._505

7. O-phospho-L-homoserine phosphate-lyase (adding water;L-threonine-forming), EC 4.2.3.1, 4.2.99.2
   H2O + O-Phospho-L-homoserine → Phosphate + L-Threonine  (cytosol)
   Genes: 1598_._311_._peg_._503

8. rxn12191, EC 1.1.1.-, 1.1.1.1
   NADP + Choline ⇌ NADPH + H+ + Betaine aldehyde  (cytosol)
   Genes: 1598_._311_._peg_._1699 or 1598_._311_._peg_._451 or 1598_._311_._peg_._837 or 1598_._311_._peg_._917

9. choline dehydrogenase, EC 1.1.1.1
   NAD + Choline ⇌ NADH + H+ + Betaine aldehyde  (cytosol)
   Genes: 1598_._311_._peg_._1699 or 1598_._311_._peg_._451 or 1598_._311_._peg_._837 or 1598_._311_._peg_._917

10. L-cystathionine cysteine-lyase (deaminating; 2-oxobutanoate-forming), EC 4.4.1.1
   H2O + Cystathionine → NH3 + L-Cysteine + 2-Oxobutyrate  (cytosol)
   Genes: 1598_._311_._peg_._573

11. L-serine hydro-lyase (adding hydrogen sulfide, L-cysteine-forming), EC 4.2.1.22
   L-Serine + H+ + H2S ⇌ H2O + L-Cysteine  (cytosol)
   Genes: 1598_._311_._peg_._1289

12. L-serine ammonia-lyase, EC 4.2.1.13, 4.3.1.17, 4.3.1.19
   L-Serine → NH3 + Pyruvate  (cytosol)
   Genes: 1598_._311_._peg_._1129 and 1598_._311_._peg_._1130

13. 5,10-Methylenetetrahydrofolate:glycine hydroxymethyltransferase, EC 2.1.2.1
   H2O + Glycine + 5-10-Methylenetetrahydrofolate ⇌ L-Serine + Tetrahydrofolate  (cytosol)
   Genes: 1598_._311_._peg_._727

14. S-aminomethyldihydrolipoylprotein:(6S)-tetrahydrofolate aminomethyltransferase (ammonia-forming), EC 2.1.2.10
   Tetrahydrofolate + S-Aminomethyldihydrolipoylprotein → NH3 + 5-10-Methylenetetrahydrofolate + Dihydrolipolprotein  (cytosol)
   Genes: 1598_._311_._peg_._1478

Genes: 1598_._311_._peg_._1129, 1598_._311_._peg_._1130, 1598_._311_._peg_._2067, 1598_._311_._peg_._2077, 1598_._311_._peg_._727, 1598_._311_._peg_._504, 1598_._311_._peg_._2074, 1598_._311_._peg_._505, 1598_._311_._peg_._1699, 1598_._311_._peg_._451, 1598_._311_._peg_._837, 1598_._311_._peg_._917, 1598_._311_._peg_._503, 1598_._311_._peg_._1289, 1598_._311_._peg_._1478, 1598_._311_._peg_._573

Subsystem: Glycine, serine and threonine metabolism